The Consensus Genome-Scale Metabolic Model of Yeast (hongzhonglu/digital_cell_course): Transport [c, lp]
Organism: Saccharomyces cerevisiae S288C
34 reactions.

1. ergosterol transport
   ergosterol [cytoplasm] <-> ergosterol [lipid particle]

2. H+ diffusion
   H+ [cytoplasm] <-> H+ [lipid particle]

3. coenzyme A: cytoplasm to LP
   CoA [cytoplasm] <-> CoA [lipid particle]
   Evidence: PMID 22672422
   Note: MetaNetX ID curated (PR #220)

4. hexadecanoate (n-C16:0) transport, cytoplasm-lipid particle
   palmitate [cytoplasm] <-> palmitate [lipid particle]

5. hexadecenoate (n-C16:1) transport, cytoplasm-lipid particle
   palmitoleate [cytoplasm] <-> palmitoleate [lipid particle]

6. octadecanoate (n-C18:0) transport, cytoplasm-lipid particle
   stearate [cytoplasm] <-> stearate [lipid particle]

7. octadecenoate (n-C18:1) transport, cytoplasm-lipid particle
   oleate [cytoplasm] <-> oleate [lipid particle]

8. lauroyl-CoA transport, cytoplasm-lipid particle
   lauroyl-CoA [cytoplasm] <-> lauroyl-CoA [lipid particle]

9. myristoyl-CoA transport, cytoplasm-lipid particle
   myristoyl-CoA [cytoplasm] <-> myristoyl-CoA [lipid particle]

10. palmitoyl-CoA transport, cytoplasm-lipid particle
   palmitoyl-CoA [cytoplasm] <-> palmitoyl-CoA [lipid particle]

11. palmitoleoyl-CoA transport, cytoplasm-lipid particle
   palmitoleoyl-CoA(4-) [cytoplasm] <-> palmitoleoyl-CoA(4-) [lipid particle]

12. stearoyl-CoA transport, cytoplasm-lipid particle
   stearoyl-CoA [cytoplasm] <-> stearoyl-CoA [lipid particle]

13. oleoyl-CoA transport, cytoplasm-lipid particle
   oleoyl-CoA [cytoplasm] <-> oleoyl-CoA [lipid particle]

14. glycerol 3-phosphate transport, cytoplasm-lipid particle
   glycerol 3-phosphate [cytoplasm] <-> glycerol 3-phosphate [lipid particle]

15. dihydroxyacetone phosphate transport, cytoplasm-lipid particle
   dihydroxyacetone phosphate [cytoplasm] <-> dihydroxyacetone phosphate [lipid particle]

16. NADPH transport, cytoplasm-lipid particle
   NADPH [cytoplasm] <-> NADPH [lipid particle]

17. NADP(+) transport, cytoplasm-lipid particle
   NADP(+) [cytoplasm] <-> NADP(+) [lipid particle]

18. ATP transport, cytoplasm-lipid particle
   ATP [cytoplasm] <-> ATP [lipid particle]

19. AMP transport, cytoplasm-lipid particle
   AMP [cytoplasm] <-> AMP [lipid particle]

20. diphosphate transport, cytoplasm-lipid particle
   diphosphate [cytoplasm] <-> diphosphate [lipid particle]

21. diglyceride (1-16:0, 2-16:1) transport, cytoplasm-lipid particle
   diglyceride (1-16:0, 2-16:1) [cytoplasm] <-> diglyceride (1-16:0, 2-16:1) [lipid particle]

22. diglyceride (1-16:1, 2-16:1) transport, cytoplasm-lipid particle
   diglyceride (1-16:1, 2-16:1) [cytoplasm] <-> diglyceride (1-16:1, 2-16:1) [lipid particle]

23. diglyceride (1-18:0, 2-16:1) transport, cytoplasm-lipid particle
   diglyceride (1-18:0, 2-16:1) [cytoplasm] <-> diglyceride (1-18:0, 2-16:1) [lipid particle]

24. diglyceride (1-18:1, 2-16:1) transport, cytoplasm-lipid particle
   diglyceride (1-18:1, 2-16:1) [cytoplasm] <-> diglyceride (1-18:1, 2-16:1) [lipid particle]

25. diglyceride (1-16:0, 2-18:1) transport, cytoplasm-lipid particle
   diglyceride (1-16:0, 2-18:1) [cytoplasm] <-> diglyceride (1-16:0, 2-18:1) [lipid particle]

26. diglyceride (1-16:1, 2-18:1) transport, cytoplasm-lipid particle
   diglyceride (1-16:1, 2-18:1) [cytoplasm] <-> diglyceride (1-16:1, 2-18:1) [lipid particle]

27. diglyceride (1-18:0, 2-18:1) transport, cytoplasm-lipid particle
   diglyceride (1-18:0, 2-18:1) [cytoplasm] <-> diglyceride (1-18:0, 2-18:1) [lipid particle]

28. diglyceride (1-18:1, 2-18:1) transport, cytoplasm-lipid particle
   diglyceride (1-18:1, 2-18:1) [cytoplasm] <-> diglyceride (1-18:1, 2-18:1) [lipid particle]

29. H2O transport, cytoplasm-lipid particle
   H2O [cytoplasm] <-> H2O [lipid particle]

30. glycerol transport, lipid particle-cytoplasm
   glycerol [lipid particle] <-> glycerol [cytoplasm]

31. docosanoyl-CoA transport, lipid particle-cytoplasm
   docosanoyl-CoA [lipid particle] <-> docosanoyl-CoA [cytoplasm]

32. tetracosanoyl-CoA transport, lipid particle-cytoplasm
   tetracosanoyl-CoA [lipid particle] <-> tetracosanoyl-CoA [cytoplasm]

33. hexacosanoyl-CoA transport, lipid particle-cytoplasm
   hexacosanoyl-CoA [lipid particle] <-> hexacosanoyl-CoA [cytoplasm]

34. farnesyl diphosphate transport
   farnesyl diphosphate [cytoplasm] <-> farnesyl diphosphate [lipid particle]
   Note: added after Gapfilling (PR #185); seed:rxn13290; unknown transporter